Glycine, serine and threonine metabolism in an organism or community that the file does not name
Subsystem of SRR9274767.asm1 (Gibbons-Lab/2021_microbiome_course_data), a genome-scale metabolic model of an organism or community that the file does not name. It holds 7 reactions and 10 genes.
The model file names no subsystems; reactions are grouped by the subsystem or pathway that their identifiers have in BiGG, VMH, KEGG or MetaCyc, so a group may be only a fragment of its pathway.

reaction | equation | compartment | EC | gene rule | PMID
CHOLD3 | Choline + NADP+ → Betaine aldehyde + H+ + NADPH | cytosol | - | k141_2867_2 | -
Betaine-aldehyde dehydrogenase | Betaine aldehyde + H2O + NAD+ → Glycine betaine + 2 H+ + NADH | cytosol | 1.2.1.8 | - | -
Glycine-cleavage complex | Glycine + H+ + Lipoylprotein S2X → S Aminomethyldihydrolipoylprotein CH6NS2X + CO2 | cytosol | 1.4.4.2 | k141_1698_1 or (k141_1457_1 and k141_1698_1) or (k141_1457_1 and k141_3216_2) or (k141_1457_1 and k141_1639_18 and k141_1698_1 and k141_2373_3) | -
2-Oxobutanoate dehydrogenase, cytosolic | 2-Oxobutanoate + CoA + NAD+ → CO2 + NADH + Propanoyl-CoA | cytosol | - | (k141_1639_18 and k141_2026_3) or (k141_2026_3 and k141_898_4) | -
SERDA | L-Serine → 2-aminoprop-2-enoate + H2O + H+ | cytosol | - | k141_1740_3 | -
APDH | 2-aminoprop-2-enoate + H2O + H+ → Ammonium + Pyruvate | cytosol | - | - | -
Serine racemase | L-Serine ⇌ D-Serine | cytosol | 5.1.1.10, 5.1.1.18 | k141_2508_5 | -